AGORA 1.03 Enterobacter hormaechei YT2: Others
Organism: Enterobacter hormaechei YT2
4 reactions and 10 genes.

1. 2,3-dihydroxybenzoate adenylate synthase, EC 2.7.7.58
   2,3-Dihydroxybenzoate + ATP + proton -> (2,3-Dihydroxybenzoyl)adenylate + Diphosphate  (cytosol)
   Genes: g.25881.CDS.1409

2. Malonate decarboxylase
   Malonate + proton -> acetate + carbon dioxide  (cytosol)
   Genes: (g.25881.CDS.3547) and (g.25881.CDS.3202) and (g.25881.CDS.3120) and (g.25881.CDS.3577) and (g.25881.CDS.3376) and (g.25881.CDS.2982) and (g.25881.CDS.3479)

3. NADPH protein-disulfide oxidoreductase
   Nicotinamide adenine dinucleotide phosphate + Protein dithiol <-> proton + Nicotinamide adenine dinucleotide phosphate - reduced + Protein disulfide  (cytosol)
   Genes: g.25881.CDS.2708

4. Peptide-methionine thioredoxin-disulfide S-oxidoreductase
   Water + Peptide-L-methionine + Oxidized thioredoxin <-> Peptide-L-methionine (R)-S-oxide + Reduced thioredoxin  (cytosol)
   Genes: g.25881.CDS.3731